Reduced_model_CF_WT_P6_Bio142 (LewisLabUCSD/iCHO3K): TRANSPORT, EXTRACELLULAR (part 3 of 6)
Organism: an organism or community that the file does not name
876 reactions and 208 genes.

299. Y+LAT2 Utilized transport (r1917)
   l-lysinium(1+) [cytosol] + sodium [extracellular space] + l-alanine [extracellular space] => l-alanine [cytosol] + sodium [cytosol] + l-lysinium(1+) [extracellular space]
   Genes: Slc7a6 and Slc3a2

300. Amino Acid-Polyamine-Organocation (APC) TCDB:2.A.3.8.15 (r2009)
   l-alanine [cytosol] + l-argininium(1+) [extracellular space] => l-argininium(1+) [cytosol] + l-alanine [extracellular space]
   Genes: (Slc7a6 or Slc7a9) and Slc3a2

301. Y+LAT2 Utilized transport (r1918)
   l-argininium(1+) [cytosol] + sodium [extracellular space] + l-alanine [extracellular space] => l-alanine [cytosol] + sodium [cytosol] + l-argininium(1+) [extracellular space]
   Genes: Slc7a6 and Slc3a2

302. Amino Acid-Polyamine-Organocation (APC) TCDB:2.A.3.8.15 (r2041)
   l-alanine [cytosol] + l-histidine [extracellular space] => l-histidine [cytosol] + l-alanine [extracellular space]
   Genes: (Slc7a6 or Slc7a9) and Slc3a2

303. Y+LAT2 Utilized transport (r1919)
   ornithine [cytosol] + sodium [extracellular space] + l-alanine [extracellular space] => l-alanine [cytosol] + ornithine [extracellular space] + sodium [cytosol]
   Genes: Slc7a6 and Slc3a2

304. Amino Acid-Polyamine-Organocation (APC) TCDB:2.A.3.8.15 (r2057)
   l-alanine [cytosol] + l-citrulline [extracellular space] => l-citrulline [cytosol] + l-alanine [extracellular space]
   Genes: (Slc7a6 or Slc7a9) and Slc3a2

305. Y+LAT2 Utilized transport (r1920)
   l-histidine [cytosol] + sodium [extracellular space] + l-alanine [extracellular space] => l-alanine [cytosol] + sodium [cytosol] + l-histidine [extracellular space]
   Genes: Slc7a6 and Slc3a2

306. L-histidine transport in via sodium symport (HISt4)
   sodium [extracellular space] + l-histidine [extracellular space] => l-histidine [cytosol] + sodium [cytosol]
   Genes: Slc38a1 or Slc38a2 or Slc38a4

307. L-histidine transport via diffusion and Transport of L-Histidine by y+ transporter (HISCAT1) (HIStiDF)
   l-histidine [extracellular space] <=> l-histidine [cytosol]
   Genes: Slc7a5 and Slc3a2

308. Y+LAT2 Utilized transport (r1665)
   l-histidine [cytosol] + l-lysinium(1+) [extracellular space] <=> l-lysinium(1+) [cytosol] + l-histidine [extracellular space]
   Genes: Slc7a6 and Slc3a2

309. Y+LAT2 Utilized transport (r1668)
   l-histidine [cytosol] + sodium [extracellular space] + l-argininium(1+) [extracellular space] <=> l-argininium(1+) [cytosol] + sodium [cytosol] + l-histidine [extracellular space]
   Genes: Slc7a6 and Slc3a2

310. Arginine/Lysine exchanger (Arg in) (ARGLYSex)
   l-lysinium(1+) [cytosol] + l-argininium(1+) [extracellular space] <=> l-argininium(1+) [cytosol] + l-lysinium(1+) [extracellular space]
   Genes: (Slc7a6 and Slc3a2) or (Slc7a9 and Slc3a1)

311. Y+LAT2 Utilized transport (r1667)
   ornithine [cytosol] + l-argininium(1+) [extracellular space] <=> l-argininium(1+) [cytosol] + ornithine [extracellular space]
   Genes: Slc7a6 and Slc3a2

312. Y+LAT2 Utilized transport (r1669)
   l-citrulline [cytosol] + l-argininium(1+) [extracellular space] <=> l-argininium(1+) [cytosol] + l-citrulline [extracellular space]
   Genes: Slc7a6 and Slc3a2

313. Y+LAT2 Utilized transport (r1913)
   l-argininium(1+) [cytosol] + glycine [extracellular space] + sodium [extracellular space] => glycine [cytosol] + sodium [cytosol] + l-argininium(1+) [extracellular space]
   Genes: Slc7a6 and Slc3a2

314. Transport by Y+Lat-2 into Extracellular Space (ARGN1ASPMDte)
   n1-acetylspermidine [cytosol] + l-argininium(1+) [extracellular space] => l-argininium(1+) [cytosol] + n(1)-acetylspermidine [extracellular space]
   Genes: Slc7a6 and Slc3a2

315. Y+LAT2 Utilized transport (r1923)
   l-argininium(1+) [cytosol] + sodium [extracellular space] + l-glutamine [extracellular space] <=> l-glutamine [cytosol] + sodium [cytosol] + l-argininium(1+) [extracellular space]
   Genes: Slc7a6 and Slc3a2

316. Putrescine Export via Putrescine/Arginine Exchanger (PTRCARGte)
   putrescine [cytosol] + l-argininium(1+) [extracellular space] => l-argininium(1+) [cytosol] + putrescine [extracellular space]
   Genes: Slc3a2 and Slc7a7

317. Y+LAT2 Utilized transport (r1928)
   l-argininium(1+) [cytosol] + sodium [extracellular space] + l-serine [extracellular space] => l-serine [cytosol] + sodium [cytosol] + l-argininium(1+) [extracellular space]
   Genes: Slc7a6 and Slc3a2

318. Y+LAT2 Utilized transport (r1933)
   l-argininium(1+) [cytosol] + sodium [extracellular space] + l-methionine [extracellular space] <=> l-methionine [cytosol] + sodium [cytosol] + l-argininium(1+) [extracellular space]
   Genes: Slc7a6 and Slc3a2

319. Y+LAT2 Utilized transport (r1953)
   l-argininium(1+) [cytosol] + l-cysteine [extracellular space] + sodium [extracellular space] <=> l-cysteine [cytosol] + sodium [cytosol] + l-argininium(1+) [extracellular space]
   Genes: Slc7a6 and Slc3a2

320. Y+LAT2 / Y+LAT1 Utilized transport (r1958)
   l-argininium(1+) [cytosol] + l-leucine [extracellular space] + sodium [extracellular space] <=> l-leucine [cytosol] + sodium [cytosol] + l-argininium(1+) [extracellular space]
   Genes: (Slc7a6 and Slc3a2) or (Slc7a7 and Slc3a2)

321. Amino Acid-Polyamine-Organocation (APC) TCDB:2.A.3.8.15 (r2008)
   glycine [cytosol] + l-argininium(1+) [extracellular space] => l-argininium(1+) [cytosol] + glycine [extracellular space]
   Genes: (Slc7a6 or Slc7a9) and Slc3a2

322. Y+LAT2 Utilized transport (r1938)
   l-argininium(1+) [cytosol] + sodium [extracellular space] + l-tryptophan [extracellular space] => l-tryptophan [cytosol] + sodium [cytosol] + l-argininium(1+) [extracellular space]
   Genes: Slc7a6 and Slc3a2

323. Amino Acid-Polyamine-Organocation (APC) TCDB:2.A.3.8.15 (r2010)
   l-glutamine [cytosol] + l-argininium(1+) [extracellular space] => l-argininium(1+) [cytosol] + l-glutamine [extracellular space]
   Genes: (Slc7a6 or Slc7a9) and Slc3a2

324. Y+LAT2 Utilized transport (r1943)
   l-argininium(1+) [cytosol] + sodium [extracellular space] + l-phenylalanine [extracellular space] => l-phenylalanine [cytosol] + sodium [cytosol] + l-argininium(1+) [extracellular space]
   Genes: Slc7a6 and Slc3a2

325. Amino Acid-Polyamine-Organocation (APC) TCDB:2.A.3.8.15 (r2011)
   l-serine [cytosol] + l-argininium(1+) [extracellular space] => l-argininium(1+) [cytosol] + l-serine [extracellular space]
   Genes: (Slc7a6 or Slc7a9) and Slc3a2

326. Y+LAT2 Utilized transport (r1948)
   l-argininium(1+) [cytosol] + sodium [extracellular space] + l-tyrosine [extracellular space] => l-tyrosine [cytosol] + sodium [cytosol] + l-argininium(1+) [extracellular space]
   Genes: Slc7a6 and Slc3a2

327. Amino Acid-Polyamine-Organocation (APC) TCDB:2.A.3.8.15 (r2012)
   l-methionine [cytosol] + l-argininium(1+) [extracellular space] => l-argininium(1+) [cytosol] + l-methionine [extracellular space]
   Genes: (Slc7a6 or Slc7a9) and Slc3a2

328. Y+LAT2 Utilized transport (r1963)
   l-argininium(1+) [cytosol] + sodium [extracellular space] + l-proline [extracellular space] => l-proline [cytosol] + sodium [cytosol] + l-argininium(1+) [extracellular space]
   Genes: Slc7a6 and Slc3a2

329. Amino Acid-Polyamine-Organocation (APC) TCDB:2.A.3.8.15 (r2013)
   l-tryptophan [cytosol] + l-argininium(1+) [extracellular space] => l-argininium(1+) [cytosol] + l-tryptophan [extracellular space]
   Genes: (Slc7a6 or Slc7a9) and Slc3a2

330. Y+LAT2 Utilized transport (r1968)
   l-argininium(1+) [cytosol] + sodium [extracellular space] + l-asparagine [extracellular space] => l-asparagine [cytosol] + sodium [cytosol] + l-argininium(1+) [extracellular space]
   Genes: Slc7a6 and Slc3a2

331. Amino Acid-Polyamine-Organocation (APC) TCDB:2.A.3.8.15 (r2014)
   l-phenylalanine [cytosol] + l-argininium(1+) [extracellular space] => l-argininium(1+) [cytosol] + l-phenylalanine [extracellular space]
   Genes: (Slc7a6 or Slc7a9) and Slc3a2

332. Y+LAT2 Utilized transport (r1973)
   l-argininium(1+) [cytosol] + sodium [extracellular space] + l-valine [extracellular space] => l-valine [cytosol] + sodium [cytosol] + l-argininium(1+) [extracellular space]
   Genes: Slc7a6 and Slc3a2

333. Amino Acid-Polyamine-Organocation (APC) TCDB:2.A.3.8.15 (r2015)
   l-tyrosine [cytosol] + l-argininium(1+) [extracellular space] => l-argininium(1+) [cytosol] + l-tyrosine [extracellular space]
   Genes: (Slc7a6 or Slc7a9) and Slc3a2

334. Y+LAT2 Utilized transport (r1978)
   l-argininium(1+) [cytosol] + sodium [extracellular space] + l-threonine [extracellular space] => l-threonine [cytosol] + sodium [cytosol] + l-argininium(1+) [extracellular space]
   Genes: Slc7a6 and Slc3a2

335. Amino Acid-Polyamine-Organocation (APC) TCDB:2.A.3.8.15 (r2016)
   l-cysteine [cytosol] + l-argininium(1+) [extracellular space] => l-argininium(1+) [cytosol] + l-cysteine [extracellular space]
   Genes: (Slc7a6 or Slc7a9) and Slc3a2

336. Y+LAT2 Utilized transport (r1983)
   l-argininium(1+) [cytosol] + sodium [extracellular space] + l-homoserine [extracellular space] => l-homoserine [cytosol] + sodium [cytosol] + l-argininium(1+) [extracellular space]
   Genes: Slc7a6 and Slc3a2

337. Amino Acid-Polyamine-Organocation (APC) TCDB:2.A.3.8.15 (r2017)
   l-leucine [cytosol] + l-argininium(1+) [extracellular space] => l-argininium(1+) [cytosol] + l-leucine [extracellular space]
   Genes: (Slc7a6 or Slc7a9) and Slc3a2

338. Y+LAT2 Utilized transport (r1988)
   l-argininium(1+) [cytosol] + sodium [extracellular space] + l-isoleucine [extracellular space] => l-isoleucine [cytosol] + sodium [cytosol] + l-argininium(1+) [extracellular space]
   Genes: Slc7a6 and Slc3a2

339. Amino Acid-Polyamine-Organocation (APC) TCDB:2.A.3.8.15 (r2018)
   l-proline [cytosol] + l-argininium(1+) [extracellular space] => l-argininium(1+) [cytosol] + l-proline [extracellular space]
   Genes: (Slc7a6 or Slc7a9) and Slc3a2

340. Na+/Proline-L symporter (PROt4)
   sodium [extracellular space] + l-proline [extracellular space] => l-proline [cytosol] + sodium [cytosol]
   Genes: Slc38a1 or Slc38a2 or Slc38a4

341. Na+/Proline-L symporter, reversible (PROt4rev)
   sodium [extracellular space] + l-proline [extracellular space] <=> l-proline [cytosol] + sodium [cytosol]
   Genes: Slc6a15

342. Amino Acid-Polyamine-Organocation (APC) TCDB:2.A.3.8.1 (r1552)
   l-proline [cytosol] + glycine [extracellular space] <=> glycine [cytosol] + l-proline [extracellular space]
   Genes: Slc7a5

343. glycine transport via sodium symport reversible (GLYt4rev)
   glycine [extracellular space] + sodium [extracellular space] <=> glycine [cytosol] + sodium [cytosol]
   Genes: Slc6a15 or Slc6a17 or (Slc6a19 and Cltrn) or (Slc6a19 and Ace2)

344. glycine reversible transport via sodium and chloride symport (2:1:1) (GLYt7_211_r)
   glycine [extracellular space] + 2 sodium [extracellular space] + chloride [extracellular space] <=> glycine [cytosol] + 2 sodium [cytosol] + chloride [cytosol]
   Genes: (Slc6a18 and Cltrn) or (Slc6a18 and Ace2) or Slc6a9

345. K+-Cl- cotransporter (NH4+) (KCC2t)
   ammonium [extracellular space] + chloride [extracellular space] <=> ammonium [cytosol] + chloride [cytosol]
   Genes: Slc12a4 or Slc12a7 or Slc12a6 or Slc12a5

346. K+-Cl- cotransport (KCCt)
   potassium [extracellular space] + chloride [extracellular space] <=> potassium [cytosol] + chloride [cytosol]
   Genes: Slc12a7 or Slc12a5 or Slc12a6 or Slc12a4

347. sulfate transport via chloride countertransport (2:2) (SO4CLtex)
   sulfate [extracellular space] + 2 chloride [cytosol] => sulfate [cytosol] + 2 chloride [extracellular space]
   Genes: Slc26a1 or Slc26a2 or Slc26a7 or Slc26a8 or Slc26a9 or Slc26a11

348. transport of taurine into the intestinal cells by beta transport system (TAUBETAtc)
   taurine c2h7no3s [extracellular space] + 2 sodium [extracellular space] + chloride [extracellular space] => 2 sodium [cytosol] + chloride [cytosol] + taurine c2h7no3s [cytosol]
   Genes: Slc6a6

349. Neurotransmitter:Sodium Symporter (Nss) Tcdb:2.A.22.3.3 (r1540)
   taurine c2h7no3s [extracellular space] + sodium [extracellular space] + chloride [extracellular space] => sodium [cytosol] + chloride [cytosol] + taurine c2h7no3s [cytosol]
   Genes: Slc6a6

350. L-aspartate transport via Na, H symport and K antiport (ASPt6)
   proton [extracellular space] + 3 sodium [extracellular space] + potassium [cytosol] + l-aspartate(1-) [extracellular space] => l-aspartate(1-) [cytosol] + proton [cytosol] + 3 sodium [cytosol] + potassium [extracellular space]
   Genes: Slc1a1 or Slc1a2 or Slc1a3 or Slc1a6 or Slc1a7

351. Na+/K+ exchanging ATPase (NaKt), EC 3.6.3.9
   atp c10h12n5o13p3 [cytosol] + h2o [cytosol] + 3 sodium [cytosol] + 2 potassium [extracellular space] => proton [cytosol] + phosphate [cytosol] + adp c10h12n5o10p2 [cytosol] + 3 sodium [extracellular space] + 2 potassium [cytosol]
   Genes: (Atp1b1 and Atp1a3) or (Atp1b1 and Atp1a4) or (Atp1b1 and Atp1a2) or (Atp1b1 and Atp1a1) or (Atp1b2 and Atp1a3) or (Atp1b2 and Atp1a4) or (Atp1b2 and Atp1a2) or (Atp1b2 and Atp1a1) or (Atp1b3 and Atp1a3) or (Atp1b3 and Atp1a4) or (Atp1b3 and Atp1a2) or (Atp1b3 and Atp1a1)

352. Amino Acid-Polyamine-Organocation (APC) TCDB:2.A.3.8.1 (r1544)
   l-glutamine [cytosol] + glycine [extracellular space] <=> glycine [cytosol] + l-glutamine [extracellular space]
   Genes: Slc7a5

353. L-glutamine/L-asparagine Na-dependent exchange (Gln-L in) (GLNASNNaEx)
   l-asparagine [cytosol] + sodium [extracellular space] + l-glutamine [extracellular space] => l-glutamine [cytosol] + sodium [cytosol] + l-asparagine [extracellular space]
   Genes: Slc1a5

354. L-cysteine/L-asparagine Na-dependent exchange (Asn-L in) (ASNCYSNaEx)
   l-cysteine [cytosol] + sodium [extracellular space] + l-asparagine [extracellular space] => l-asparagine [cytosol] + l-cysteine [extracellular space] + sodium [cytosol]
   Genes: Slc1a5

355. L-asparagine transport in via sodium symport, reversible (ASNt4rev)
   sodium [extracellular space] + l-asparagine [extracellular space] <=> l-asparagine [cytosol] + sodium [cytosol]
   Genes: Slc6a15

356. L-cysteine/L-asparagine Na-dependent exchange (Cys-L in) (CYSASNNaEx)
   l-asparagine [cytosol] + l-cysteine [extracellular space] + sodium [extracellular space] => l-cysteine [cytosol] + sodium [cytosol] + l-asparagine [extracellular space]
   Genes: Slc1a5

357. L-glutamine/L-asparagine Na-dependent exchange (Asn-L in) (ASNGLNNaEx)
   l-glutamine [cytosol] + sodium [extracellular space] + l-asparagine [extracellular space] => l-asparagine [cytosol] + sodium [cytosol] + l-glutamine [extracellular space]
   Genes: Slc1a5

358. L-serine/L-asparagine Na-dependent exchange (Ser-L in) (SERASNNaEx)
   l-asparagine [cytosol] + sodium [extracellular space] + l-serine [extracellular space] => l-serine [cytosol] + sodium [cytosol] + l-asparagine [extracellular space]
   Genes: Slc1a5

359. L-serine/L-asparagine Na-dependent exchange (Asn-L in) (ASNSERNaEx)
   l-serine [cytosol] + sodium [extracellular space] + l-asparagine [extracellular space] => l-asparagine [cytosol] + sodium [cytosol] + l-serine [extracellular space]
   Genes: Slc1a5

360. L-threonine/L-asparagine Na-dependent exchange (Thr-L in) (THRASNNaEx)
   l-asparagine [cytosol] + sodium [extracellular space] + l-threonine [extracellular space] => l-threonine [cytosol] + sodium [cytosol] + l-asparagine [extracellular space]
   Genes: Slc1a5

361. L-asparagine transport in via sodium symport (ASNt4)
   sodium [extracellular space] + l-asparagine [extracellular space] => l-asparagine [cytosol] + sodium [cytosol]
   Genes: Slc38a1 or Slc38a2 or Slc38a4

362. Amino Acid-Polyamine-Organocation (APC) TCDB:2.A.3.8.1 (r1553)
   l-asparagine [cytosol] + glycine [extracellular space] <=> glycine [cytosol] + l-asparagine [extracellular space]
   Genes: Slc7a5

363. L-threonine/L-asparagine Na-dependent exchange (Asn-L in) (ASNTHRNaEx)
   l-threonine [cytosol] + sodium [extracellular space] + l-asparagine [extracellular space] => l-asparagine [cytosol] + sodium [cytosol] + l-threonine [extracellular space]
   Genes: Slc1a5

364. Amino Acid-Polyamine-Organocation (APC) TCDB:2.A.3.8.1 (r1580)
   l-asparagine [cytosol] + l-glutamine [extracellular space] <=> l-glutamine [cytosol] + l-asparagine [extracellular space]
   Genes: Slc7a5

365. Amino Acid-Polyamine-Organocation (APC) TCDB:2.A.3.8.1 (r1592)
   l-asparagine [cytosol] + l-serine [extracellular space] <=> l-serine [cytosol] + l-asparagine [extracellular space]
   Genes: Slc7a5

366. Amino Acid-Polyamine-Organocation (APC) TCDB:2.A.3.8.1 (r1603)
   l-asparagine [cytosol] + l-methionine [extracellular space] <=> l-methionine [cytosol] + l-asparagine [extracellular space]
   Genes: Slc7a5

367. Amino Acid-Polyamine-Organocation (APC) TCDB:2.A.3.8.1 (r1613)
   l-asparagine [cytosol] + l-tryptophan [extracellular space] <=> l-tryptophan [cytosol] + l-asparagine [extracellular space]
   Genes: Slc7a5

368. Amino Acid-Polyamine-Organocation (APC) TCDB:2.A.3.8.1 (r1630)
   l-asparagine [cytosol] + l-tyrosine [extracellular space] <=> l-tyrosine [cytosol] + l-asparagine [extracellular space]
   Genes: Slc7a5

369. Amino Acid-Polyamine-Organocation (APC) TCDB:2.A.3.8.1 (r1637)
   l-asparagine [cytosol] + l-cysteine [extracellular space] <=> l-cysteine [cytosol] + l-asparagine [extracellular space]
   Genes: Slc7a5 and Slc3a2

370. Amino Acid-Polyamine-Organocation (APC) TCDB:2.A.3.8.1 (r1643)
   l-asparagine [cytosol] + l-leucine [extracellular space] <=> l-leucine [cytosol] + l-asparagine [extracellular space]
   Genes: Slc7a5 and Slc3a2

371. Amino Acid-Polyamine-Organocation (APC) TCDB:2.A.3.8.1 (r1648)
   l-asparagine [cytosol] + l-proline [extracellular space] <=> l-proline [cytosol] + l-asparagine [extracellular space]
   Genes: Slc7a5 and Slc3a2

372. Amino Acid-Polyamine-Organocation (APC) TCDB:2.A.3.8.1 (r1653)
   l-valine [cytosol] + l-asparagine [extracellular space] <=> l-asparagine [cytosol] + l-valine [extracellular space]
   Genes: Slc7a5 and Slc3a2

373. Amino Acid-Polyamine-Organocation (APC) TCDB:2.A.3.8.1 (r1654)
   l-threonine [cytosol] + l-asparagine [extracellular space] <=> l-asparagine [cytosol] + l-threonine [extracellular space]
   Genes: Slc7a5 and Slc3a2

374. Amino Acid-Polyamine-Organocation (APC) TCDB:2.A.3.8.1 (r1655)
   l-homoserine [cytosol] + l-asparagine [extracellular space] <=> l-asparagine [cytosol] + l-homoserine [extracellular space]
   Genes: Slc7a5 and Slc3a2

375. Amino Acid-Polyamine-Organocation (APC) TCDB:2.A.3.8.1 (r1656)
   l-isoleucine [cytosol] + l-asparagine [extracellular space] <=> l-asparagine [cytosol] + l-isoleucine [extracellular space]
   Genes: Slc7a5 and Slc3a2

376. Y+LAT2 Utilized transport (r1682)
   l-asparagine [cytosol] + glycine [extracellular space] + sodium [extracellular space] => glycine [cytosol] + sodium [cytosol] + l-asparagine [extracellular space]
   Genes: Slc7a6 and Slc3a2

377. Y+LAT2 Utilized transport (r1837)
   glycine [cytosol] + sodium [extracellular space] + l-asparagine [extracellular space] => l-asparagine [cytosol] + glycine [extracellular space] + sodium [cytosol]
   Genes: Slc7a6 and Slc3a2

378. Y+LAT2 Utilized transport (r1742)
   l-asparagine [cytosol] + sodium [extracellular space] + l-methionine [extracellular space] => l-methionine [cytosol] + sodium [cytosol] + l-asparagine [extracellular space]
   Genes: Slc7a6 and Slc3a2

379. Y+LAT2 Utilized transport (r1841)
   l-methionine [cytosol] + sodium [extracellular space] + l-asparagine [extracellular space] => l-asparagine [cytosol] + sodium [cytosol] + l-methionine [extracellular space]
   Genes: Slc7a6 and Slc3a2

380. Y+LAT2 Utilized transport (r1757)
   l-asparagine [cytosol] + sodium [extracellular space] + l-tryptophan [extracellular space] => l-tryptophan [cytosol] + sodium [cytosol] + l-asparagine [extracellular space]
   Genes: Slc7a6 and Slc3a2

381. Y+LAT2 Utilized transport (r1842)
   l-tryptophan [cytosol] + sodium [extracellular space] + l-asparagine [extracellular space] => l-asparagine [cytosol] + sodium [cytosol] + l-tryptophan [extracellular space]
   Genes: Slc7a6 and Slc3a2

382. Y+LAT2 Utilized transport (r1772)
   l-asparagine [cytosol] + sodium [extracellular space] + l-phenylalanine [extracellular space] => l-phenylalanine [cytosol] + sodium [cytosol] + l-asparagine [extracellular space]
   Genes: Slc7a6 and Slc3a2

383. Y+LAT2 Utilized transport (r1843)
   l-phenylalanine [cytosol] + sodium [extracellular space] + l-asparagine [extracellular space] => l-asparagine [cytosol] + sodium [cytosol] + l-phenylalanine [extracellular space]
   Genes: Slc7a6 and Slc3a2

384. Y+LAT2 Utilized transport (r1787)
   l-asparagine [cytosol] + sodium [extracellular space] + l-tyrosine [extracellular space] => l-tyrosine [cytosol] + sodium [cytosol] + l-asparagine [extracellular space]
   Genes: Slc7a6 and Slc3a2

385. Y+LAT2 Utilized transport (r1844)
   l-tyrosine [cytosol] + sodium [extracellular space] + l-asparagine [extracellular space] => l-asparagine [cytosol] + sodium [cytosol] + l-tyrosine [extracellular space]
   Genes: Slc7a6 and Slc3a2

386. Y+LAT2 Utilized transport (r1817)
   l-asparagine [cytosol] + l-leucine [extracellular space] + sodium [extracellular space] => l-leucine [cytosol] + sodium [cytosol] + l-asparagine [extracellular space]
   Genes: Slc7a6 and Slc3a2

387. Y+LAT2 Utilized transport (r1846)
   l-leucine [cytosol] + sodium [extracellular space] + l-asparagine [extracellular space] => l-asparagine [cytosol] + l-leucine [extracellular space] + sodium [cytosol]
   Genes: Slc7a6 and Slc3a2

388. Y+LAT2 Utilized transport (r1832)
   l-asparagine [cytosol] + sodium [extracellular space] + l-proline [extracellular space] => l-proline [cytosol] + sodium [cytosol] + l-asparagine [extracellular space]
   Genes: Slc7a6 and Slc3a2

389. Y+LAT2 Utilized transport (r1847)
   l-proline [cytosol] + sodium [extracellular space] + l-asparagine [extracellular space] => l-asparagine [cytosol] + sodium [cytosol] + l-proline [extracellular space]
   Genes: Slc7a6 and Slc3a2

390. Y+LAT2 Utilized transport (r1863)
   l-asparagine [cytosol] + sodium [extracellular space] + l-valine [extracellular space] => l-valine [cytosol] + sodium [cytosol] + l-asparagine [extracellular space]
   Genes: Slc7a6 and Slc3a2

391. Y+LAT2 Utilized transport (r1848)
   l-valine [cytosol] + sodium [extracellular space] + l-asparagine [extracellular space] => l-asparagine [cytosol] + sodium [cytosol] + l-valine [extracellular space]
   Genes: Slc7a6 and Slc3a2

392. Y+LAT2 Utilized transport (r1893)
   l-asparagine [cytosol] + sodium [extracellular space] + l-homoserine [extracellular space] => l-homoserine [cytosol] + sodium [cytosol] + l-asparagine [extracellular space]
   Genes: Slc7a6 and Slc3a2

393. Y+LAT2 Utilized transport (r1850)
   l-homoserine [cytosol] + sodium [extracellular space] + l-asparagine [extracellular space] => l-asparagine [cytosol] + sodium [cytosol] + l-homoserine [extracellular space]
   Genes: Slc7a6 and Slc3a2

394. Y+LAT2 Utilized transport (r1908)
   l-asparagine [cytosol] + sodium [extracellular space] + l-isoleucine [extracellular space] => l-isoleucine [cytosol] + sodium [cytosol] + l-asparagine [extracellular space]
   Genes: Slc7a6 and Slc3a2

395. Y+LAT2 Utilized transport (r1851)
   l-isoleucine [cytosol] + sodium [extracellular space] + l-asparagine [extracellular space] => l-asparagine [cytosol] + sodium [cytosol] + l-isoleucine [extracellular space]
   Genes: Slc7a6 and Slc3a2

396. Amino Acid-Polyamine-Organocation (APC) TCDB:2.A.3.8.15 (r2003)
   l-asparagine [cytosol] + l-lysinium(1+) [extracellular space] => l-lysinium(1+) [cytosol] + l-asparagine [extracellular space]
   Genes: (Slc7a6 or Slc7a9) and Slc3a2

397. Y+LAT2 Utilized transport (r1967)
   l-lysinium(1+) [cytosol] + sodium [extracellular space] + l-asparagine [extracellular space] => l-asparagine [cytosol] + sodium [cytosol] + l-lysinium(1+) [extracellular space]
   Genes: Slc7a6 and Slc3a2

398. Amino Acid-Polyamine-Organocation (APC) TCDB:2.A.3.8.15 (r2019)
   l-asparagine [cytosol] + l-argininium(1+) [extracellular space] => l-argininium(1+) [cytosol] + l-asparagine [extracellular space]
   Genes: (Slc7a6 or Slc7a9) and Slc3a2

399. Y+LAT2 Utilized transport (r1969)
   ornithine [cytosol] + sodium [extracellular space] + l-asparagine [extracellular space] => l-asparagine [cytosol] + ornithine [extracellular space] + sodium [cytosol]
   Genes: Slc7a6 and Slc3a2

400. Amino Acid-Polyamine-Organocation (APC) TCDB:2.A.3.8.15 (r2035)
   l-asparagine [cytosol] + ornithine [extracellular space] => ornithine [cytosol] + l-asparagine [extracellular space]
   Genes: (Slc7a6 or Slc7a9) and Slc3a2

401. Y+LAT2 Utilized transport (r1970)
   l-histidine [cytosol] + sodium [extracellular space] + l-asparagine [extracellular space] => l-asparagine [cytosol] + sodium [cytosol] + l-histidine [extracellular space]
   Genes: Slc7a6 and Slc3a2

402. Amino Acid-Polyamine-Organocation (APC) TCDB:2.A.3.8.15 (r2051)
   l-asparagine [cytosol] + l-histidine [extracellular space] => l-histidine [cytosol] + l-asparagine [extracellular space]
   Genes: (Slc7a6 or Slc7a9) and Slc3a2

403. Y+LAT2 Utilized transport (r1971)
   l-citrulline [cytosol] + sodium [extracellular space] + l-asparagine [extracellular space] => l-asparagine [cytosol] + sodium [cytosol] + l-citrulline [extracellular space]
   Genes: Slc7a6 and Slc3a2

404. Amino Acid-Polyamine-Organocation (APC) TCDB:2.A.3.8.15 (r2067)
   l-asparagine [cytosol] + l-citrulline [extracellular space] => l-citrulline [cytosol] + l-asparagine [extracellular space]
   Genes: (Slc7a6 or Slc7a9) and Slc3a2

405. Y+LAT2 Utilized transport (r1666)
   l-citrulline [cytosol] + l-lysinium(1+) [extracellular space] <=> l-lysinium(1+) [cytosol] + l-citrulline [extracellular space]
   Genes: Slc7a6 and Slc3a2

406. Y+LAT2 Utilized transport (r1671)
   l-citrulline [cytosol] + l-histidine [extracellular space] <=> l-histidine [cytosol] + l-citrulline [extracellular space]
   Genes: Slc7a6 and Slc3a2

407. Amino Acid-Polyamine-Organocation (APC) TCDB:2.A.3.8.15 (r2056)
   glycine [cytosol] + l-citrulline [extracellular space] => l-citrulline [cytosol] + glycine [extracellular space]
   Genes: (Slc7a6 or Slc7a9) and Slc3a2

408. Y+LAT2 Utilized transport (r1916)
   l-citrulline [cytosol] + glycine [extracellular space] + sodium [extracellular space] => glycine [cytosol] + sodium [cytosol] + l-citrulline [extracellular space]
   Genes: Slc7a6 and Slc3a2

409. Amino Acid-Polyamine-Organocation (APC) TCDB:2.A.3.8.15 (r2058)
   l-glutamine [cytosol] + l-citrulline [extracellular space] => l-citrulline [cytosol] + l-glutamine [extracellular space]
   Genes: (Slc7a6 or Slc7a9) and Slc3a2

410. Y+LAT2 Utilized transport (r1921)
   l-citrulline [cytosol] + sodium [extracellular space] + l-alanine [extracellular space] => l-alanine [cytosol] + sodium [cytosol] + l-citrulline [extracellular space]
   Genes: Slc7a6 and Slc3a2

411. Amino Acid-Polyamine-Organocation (APC) TCDB:2.A.3.8.15 (r2059)
   l-serine [cytosol] + l-citrulline [extracellular space] => l-citrulline [cytosol] + l-serine [extracellular space]
   Genes: (Slc7a6 or Slc7a9) and Slc3a2

412. Y+LAT2 Utilized transport (r1926)
   l-citrulline [cytosol] + sodium [extracellular space] + l-glutamine [extracellular space] => l-glutamine [cytosol] + sodium [cytosol] + l-citrulline [extracellular space]
   Genes: Slc7a6 and Slc3a2

413. Amino Acid-Polyamine-Organocation (APC) TCDB:2.A.3.8.15 (r2060)
   l-methionine [cytosol] + l-citrulline [extracellular space] => l-citrulline [cytosol] + l-methionine [extracellular space]
   Genes: (Slc7a6 or Slc7a9) and Slc3a2

414. Y+LAT2 Utilized transport (r1931)
   l-citrulline [cytosol] + sodium [extracellular space] + l-serine [extracellular space] => l-serine [cytosol] + sodium [cytosol] + l-citrulline [extracellular space]
   Genes: Slc7a6 and Slc3a2

415. Amino Acid-Polyamine-Organocation (APC) TCDB:2.A.3.8.15 (r2061)
   l-tryptophan [cytosol] + l-citrulline [extracellular space] => l-citrulline [cytosol] + l-tryptophan [extracellular space]
   Genes: (Slc7a6 or Slc7a9) and Slc3a2

416. Y+LAT2 Utilized transport (r1936)
   l-citrulline [cytosol] + sodium [extracellular space] + l-methionine [extracellular space] => l-methionine [cytosol] + sodium [cytosol] + l-citrulline [extracellular space]
   Genes: Slc7a6 and Slc3a2

417. Amino Acid-Polyamine-Organocation (APC) TCDB:2.A.3.8.15 (r2062)
   l-phenylalanine [cytosol] + l-citrulline [extracellular space] => l-citrulline [cytosol] + l-phenylalanine [extracellular space]
   Genes: (Slc7a6 or Slc7a9) and Slc3a2

418. Y+LAT2 Utilized transport (r1941)
   l-citrulline [cytosol] + sodium [extracellular space] + l-tryptophan [extracellular space] => l-tryptophan [cytosol] + sodium [cytosol] + l-citrulline [extracellular space]
   Genes: Slc7a6 and Slc3a2

419. Amino Acid-Polyamine-Organocation (APC) TCDB:2.A.3.8.15 (r2063)
   l-tyrosine [cytosol] + l-citrulline [extracellular space] => l-citrulline [cytosol] + l-tyrosine [extracellular space]
   Genes: (Slc7a6 or Slc7a9) and Slc3a2

420. Y+LAT2 Utilized transport (r1946)
   l-citrulline [cytosol] + sodium [extracellular space] + l-phenylalanine [extracellular space] => l-phenylalanine [cytosol] + sodium [cytosol] + l-citrulline [extracellular space]
   Genes: Slc7a6 and Slc3a2

421. Amino Acid-Polyamine-Organocation (APC) TCDB:2.A.3.8.15 (r2064)
   l-cysteine [cytosol] + l-citrulline [extracellular space] => l-citrulline [cytosol] + l-cysteine [extracellular space]
   Genes: (Slc7a6 or Slc7a9) and Slc3a2

422. Y+LAT2 Utilized transport (r1951)
   l-citrulline [cytosol] + sodium [extracellular space] + l-tyrosine [extracellular space] => l-tyrosine [cytosol] + sodium [cytosol] + l-citrulline [extracellular space]
   Genes: Slc7a6 and Slc3a2

423. Amino Acid-Polyamine-Organocation (APC) TCDB:2.A.3.8.15 (r2065)
   l-leucine [cytosol] + l-citrulline [extracellular space] => l-citrulline [cytosol] + l-leucine [extracellular space]
   Genes: (Slc7a6 or Slc7a9) and Slc3a2

424. Y+LAT2 Utilized transport (r1956)
   l-citrulline [cytosol] + l-cysteine [extracellular space] + sodium [extracellular space] => l-cysteine [cytosol] + sodium [cytosol] + l-citrulline [extracellular space]
   Genes: Slc7a6 and Slc3a2

425. Amino Acid-Polyamine-Organocation (APC) TCDB:2.A.3.8.15 (r2066)
   l-proline [cytosol] + l-citrulline [extracellular space] => l-citrulline [cytosol] + l-proline [extracellular space]
   Genes: (Slc7a6 or Slc7a9) and Slc3a2

426. Y+LAT2 Utilized transport (r1961)
   l-citrulline [cytosol] + l-leucine [extracellular space] + sodium [extracellular space] => l-leucine [cytosol] + sodium [cytosol] + l-citrulline [extracellular space]
   Genes: Slc7a6 and Slc3a2

427. Amino Acid-Polyamine-Organocation (APC) TCDB:2.A.3.8.15 (r2068)
   l-valine [cytosol] + l-citrulline [extracellular space] => l-citrulline [cytosol] + l-valine [extracellular space]
   Genes: (Slc7a6 or Slc7a9) and Slc3a2

428. Y+LAT2 Utilized transport (r1966)
   l-citrulline [cytosol] + sodium [extracellular space] + l-proline [extracellular space] => l-proline [cytosol] + sodium [cytosol] + l-citrulline [extracellular space]
   Genes: Slc7a6 and Slc3a2

429. Amino Acid-Polyamine-Organocation (APC) TCDB:2.A.3.8.15 (r2069)
   l-threonine [cytosol] + l-citrulline [extracellular space] => l-citrulline [cytosol] + l-threonine [extracellular space]
   Genes: (Slc7a6 or Slc7a9) and Slc3a2

430. Y+LAT2 Utilized transport (r1976)
   l-citrulline [cytosol] + sodium [extracellular space] + l-valine [extracellular space] => l-valine [cytosol] + sodium [cytosol] + l-citrulline [extracellular space]
   Genes: Slc7a6 and Slc3a2

431. Amino Acid-Polyamine-Organocation (APC) TCDB:2.A.3.8.15 (r2070)
   l-homoserine [cytosol] + l-citrulline [extracellular space] => l-citrulline [cytosol] + l-homoserine [extracellular space]
   Genes: (Slc7a6 or Slc7a9) and Slc3a2

432. Y+LAT2 Utilized transport (r1981)
   l-citrulline [cytosol] + sodium [extracellular space] + l-threonine [extracellular space] => l-threonine [cytosol] + sodium [cytosol] + l-citrulline [extracellular space]
   Genes: Slc7a6 and Slc3a2

433. Amino Acid-Polyamine-Organocation (APC) TCDB:2.A.3.8.15 (r2071)
   l-isoleucine [cytosol] + l-citrulline [extracellular space] => l-citrulline [cytosol] + l-isoleucine [extracellular space]
   Genes: (Slc7a6 or Slc7a9) and Slc3a2

434. Y+LAT2 Utilized transport (r1986)
   l-citrulline [cytosol] + sodium [extracellular space] + l-homoserine [extracellular space] => l-homoserine [cytosol] + sodium [cytosol] + l-citrulline [extracellular space]
   Genes: Slc7a6 and Slc3a2

435. Amino Acid-Polyamine-Organocation (APC) TCDB:2.A.3.8.1 (r1556)
   l-homoserine [cytosol] + glycine [extracellular space] <=> glycine [cytosol] + l-homoserine [extracellular space]
   Genes: Slc7a5

436. Amino Acid-Polyamine-Organocation (APC) TCDB:2.A.3.8.1 (r1546)
   l-methionine [cytosol] + glycine [extracellular space] <=> glycine [cytosol] + l-methionine [extracellular space]
   Genes: Slc7a5

437. Amino Acid-Polyamine-Organocation (APC) TCDB:2.A.3.8.1 (r1547)
   l-tryptophan [cytosol] + glycine [extracellular space] <=> glycine [cytosol] + l-tryptophan [extracellular space]
   Genes: Slc7a5

438. Amino Acid-Polyamine-Organocation (APC) TCDB:2.A.3.8.1 (r1549)
   l-tyrosine [cytosol] + glycine [extracellular space] <=> glycine [cytosol] + l-tyrosine [extracellular space]
   Genes: Slc7a5

439. Amino Acid-Polyamine-Organocation (APC) TCDB:2.A.3.8.1 (r1551)
   l-leucine [cytosol] + glycine [extracellular space] <=> glycine [cytosol] + l-leucine [extracellular space]
   Genes: Slc7a5

440. Amino Acid-Polyamine-Organocation (APC) TCDB:2.A.3.8.1 (r1554)
   l-valine [cytosol] + glycine [extracellular space] <=> glycine [cytosol] + l-valine [extracellular space]
   Genes: Slc7a5

441. Amino Acid-Polyamine-Organocation (APC) TCDB:2.A.3.8.1 (r1557)
   l-isoleucine [cytosol] + glycine [extracellular space] <=> glycine [cytosol] + l-isoleucine [extracellular space]
   Genes: Slc7a5

442. Y+LAT2 Utilized transport (r1702)
   glycine [cytosol] + sodium [extracellular space] + l-glutamine [extracellular space] => l-glutamine [cytosol] + glycine [extracellular space] + sodium [cytosol]
   Genes: Slc7a6 and Slc3a2

443. L-cysteine/L-glutamine Na-dependent exchange (Cys-L in) (CYSGLNNaEx)
   l-glutamine [cytosol] + l-cysteine [extracellular space] + sodium [extracellular space] => l-cysteine [cytosol] + sodium [cytosol] + l-glutamine [extracellular space]
   Genes: Slc1a5